Bacteroides fragilis 638R (maitevs/proyecto_redes): genome-scale metabolic model of Bacteroides fragilis 638R
File Bacteroides_fragilis_638R_AGORA2_v2.01.xml in the GitHub repository maitevs/proyecto_redes.

The model has 1776 reactions, 1948 metabolites and 735 genes. Metabolites by compartment: cytosol 973, extracellular 497, periplasm 478.
The model file names no subsystems; reactions are grouped by the subsystem or pathway that their identifiers have in BiGG, VMH, KEGG or MetaCyc, so a group may be only a fragment of its pathway.

Subsystems (reactions, genes):
- Transport, periplasmatic: 495, 0
- Drug metabolism: 178, 4
- Glycerophospholipid metabolism: 111, 14
- Cofactor and Prosthetic Group Biosynthesis: 97, 83
- Fatty acid synthesis: 81, 16
- Nucleotide Salvage Pathway: 61, 29
- Transport, Outer Membrane Porin: 53, 0
- Cell Envelope Biosynthesis: 52, 57
- Alternate Carbon Metabolism: 47, 77
- Transport, Inner Membrane: 39, 0
- Arginine and proline metabolism: 28, 25
- Lipopolysaccharide Biosynthesis / Recycling: 27, 11
- Valine, leucine, and isoleucine metabolism: 22, 12
- Purine and Pyrimidine Biosynthesis: 22, 26
- Tyrosine, Tryptophan, and Phenylalanine Metabolism: 21, 18
- Glycolysis / Gluconeogenesis: 17, 24
- Folate Metabolism: 17, 18
- Starch and sucrose metabolism: 16, 18
- Histidine metabolism: 15, 12
- Reactions with no subsystem: 15, 15
- Nucleotide interconversion: 15, 9
- Peptide metabolism: 15, 5
- O-glycan degradation: 15, 0
- Pentose phosphate pathway: 14, 14
- Citric Acid Cycle: 12, 12
- Oxidative Phosphorylation: 11, 6
- Cell wall biosynthesis: 11, 8
- Threonine and Lysine Metabolism: 10, 11
- Ubiquinone and other terpenoid-quinone biosynthesis: 10, 3
- Alanine and Aspartate Metabolism: 9, 15
- Transport, Outer Membrane: 9, 0
- Aminosugar metabolism: 8, 18
- Vitamins and Cofactor Biosynthesis: 8, 5
- Porphyrin and chlorophyll metabolism: 8, 9
- Pyruvate metabolism: 8, 16
- Methionine and cysteine metabolism: 7, 12
- Terpenoid backbone biosynthesis: 7, 3
- Inorganic Ion Transport and Metabolism: 7, 0
- Transport: 7, 0
- Glutamate metabolism: 6, 8
- Methionine Metabolism: 6, 8
- NAD Metabolism: 6, 8
- Cysteine Metabolism: 5, 11
- Glycine and Serine Metabolism: 5, 5
- Vitamin B6 metabolism: 4, 3
- Amino Acid Metabolism: 4, 6
- Plant polysaccharide degradation: 4, 5
- Membrane Lipid Metabolism: 4, 7
- Lipopolysaccharide biosynthesis: 4, 6
- Peptidoglycan Metabolism: 4, 3
- Glycine, serine, alanine, and threonine metabolism: 4, 7
- Fructose and mannose metabolism: 3, 7
- TETRAHYDROBIOPTERIN METABOLISM: 3, 1
- Vitamin B12 metabolism: 3, 3
- Galactose metabolism: 3, 6
- Nucleotide Metabolism: 3, 3
- COA SYNTHESIS: 3, 4
- Exchange/demand reaction: 3, 97
- Butanoate metabolism: 3, 5
- Respiration: 3, 0
- Bile acid metabolism: 3, 1
- Anaplerotic Reactions: 2, 1
- Methylglyoxal Metabolism: 2, 2
- Purine synthesis: 2, 3
- Valine, leucine and isoleucine degradation: 2, 0
- Lysine metabolism: 2, 1
- Aminosugars metabolism: 2, 24
- Teichoic acid biosynthesis: 2, 2
- Tyrosine metabolism: 2, 1
- Phenylalanine, tyrosine and tryptophan biosynthesis: 2, 3
- Biotin metabolism: 2, 5
- Glyoxylate and dicarboxylate metabolism: 2, 1
- Folate biosynthesis: 2, 2
- Riboflavin metabolism: 2, 2
- Transport, extracellular: 2, 5
- ROS Detoxification: 2, 2
- Phenylalanine metabolism: 2, 1
- Inositol phosphate metabolism: 2, 1
- Pentose and glucuronate interconversions: 2, 9
- Propanoate metabolism: 2, 6
- Tryptophan metabolism: 2, 1
- Murein Recycling: 1, 0
- Selenoamino acid metabolism: 1, 1
- Nucleotides: 1, 2
- Bile acid synthesis: 1, 0
- Pyrimidine metabolism: 1, 2
- Cofactor biosynthesis: Vitamin B12: 1, 1
- Central Metabolism: 1, 1
- Energy Production and Conversion: 1, 3
- One carbon pool by folate: 1, 2
- Amino acids and related molecules: 1, 1
- Gluconeogenesis: 1, 1
- Lipids: 1, 1
- Ubiquinone Biosynthesis: 1, 0
- Cholesterol metabolism: 1, 2
- N-Glycan biosynthesis: 1, 1
- Peptidoglycan biosynthesis: 1, 1
- Alternate Carbon and Nitrogen source, Dipeptide Metabolism: 1, 5
- Nitrogen metabolism: 1, 1
- Nucleotides and nucleic acids: 1, 1
- Purine metabolism: 1, 1
- Pyrimidine synthesis: 1, 1
- CoA Biosynthesis: 1, 1
- Cofactor and Prosthetic Group Metabolism: 1, 5
- Thiamine metabolism: 1, 1
- Sulfur metabolism: 1, 1
- Nicotinate and nicotinamide metabolism: 1, 1
- Purine catabolism: 1, 1
- UREA CYCLE: 1, 1
- Phosphonate and phosphinate metabolism: 1, 2
- Alternate Carbon and Nitrogen source, Amines and Polyamines Metabolism: 1, 2
- Fatty Acid Degradation: 1, 5
- Fatty acid activation: 1, 5
- Glycine, serine and threonine metabolism: 1, 1
- Vitamin B2 metabolism: 1, 4
- Nitrate Reduction Pathway: 1, 2
- aminophosphonate metabolism: 1, 1
- LIPOATE METABOLISM: 1, 1
- Aminobenzoate degradation: 1, 3
- Cell wall: 1, 1
- Coenzymes and prosthetic groups: 1, 0
- Heme synthesis: 1, 1
- Heparan sulfate degradation: 1, 5
- Transport, ABC system: 1, 0
- Pyrimidine catabolism: 1, 1
- Alanine, aspartate and glutamate metabolism: 1, 1

Biomass reaction Biomass0: 0.0030965 10-Formyltetrahydrofolate + 0.0030965 2-Demethylmenaquinone 8 + 0.0030965 5-Methyltetrahydrofolate + 0.0030965 Acyl carrier protein + 0.025011 Peptidoglycan polymer (n subunits) + 0.0030965 Adenosylcobalamin + 0.42793 L-alanine + 0.0030965 S-Adenosyl-L-methionine + 0.2467 L-arginine + 0.20083 L-asparagine + 0.20083 L-aspartate + 40.1102 ATP-energy + 0.0030965 Calcium(2+) + 0.0030965 Chloride + 0.010648 Cardiolipin (tetraoctadecanoyl, n-C18:0) + 0.010648 Cardiolipin (14-methyl-hexadecanoyl, anteiso-C17) + 0.010648 Cardiolipin (15-methyl-hexadecanoyl, iso-C17) + 0.0030965 Coenzyme A + 0.0030965 Co2+ + 0.025011 Core oligosaccharide lipid A + 0.084104 CTP + 0.0030965 Cu2+ + 0.076146 L-cysteine + 0.016021 DATP + 0.016021 DCTP + 0.016021 DGTP + DNA replication + 0.02504 DTDP-L-rhamnose + 0.016021 DTTP + 0.0030965 Flavin adenine dinucleotide oxidized + 0.0030965 Fe2+ + 0.0030965 Fe3+ + 0.21909 L-glutamine + 0.21909 L-glutamate + 0.50987 Glycine + 0.0030965 Reduced glutathione + 0.13541 GTP + 35.5403 Water + 0.079264 L-histidine + 0.2418 L-isoleucine + 0.0030965 Potassium + 0.02504 KDO(2)-lipid IV(A) with laurate + 0.37539 L-leucine + 0.28544 L-lysine + 0.1278 L-methionine + 0.0030965 Magnesium (Mg2+) + 0.0030965 Mn2+ + 0.0030965 Menaquinone 8 + 0.0030965 Nicotinamide adenine dinucleotide + 0.0030965 Nicotinamide adenine dinucleotide phosphate + 0.010648 Phosphatidylethanolamine (dioctadecanoyl, n-C18:0) + 0.010648 peai17 + 0.010648 pei17 + 0.010648 Phosphatidylglycerol (dioctadecanoyl, n-C18:0) + 0.010648 Phosphatidylglycerol (14-methyl-hexadecanoyl, anteiso-C17) + 0.010648 Phosphatidylglycerol (15-methyl-hexadecanoyl, iso-C17) + 0.15452 L-phenylalanine + 0.0030965 Protoheme + 0.18435 L-proline + Protein biosynthesis + 0.0030965 Putrescine + 0.0030965 Pyridoxal 5-phosphate + 0.0030965 Ubiquinone-8 + 0.0030965 Riboflavin + RNA transcription + 0.17946 L-serine + 0.0030965 Siroheme + 0.0030965 Sulfate + 0.0030965 Spermidine + 0.0030965 5,6,7,8-Tetrahydrofolate + 0.0030965 Thiamine diphosphate + 0.21107 L-threonine + 0.047202 L-tryptophan + 0.12068 L-tyrosine + 0.025011 Undecaprenyl diphosphate + 0.090832 UTP + 0.35223 L-valine + 0.0030965 Zinc => 0.025011 Peptidoglycan polymer (n-1 subunits) + 40 ADP + 0.0030965 Apoprotein [Acyl Carrier Protein] + Produced biomass + 0.0030965 Cobinamide + 0.0030965 5,6-Dimethylbenzimidazole + 40 Proton + 39.9969 Hydrogenphosphate + 0.4846 Diphosphate